One subsystem of SRR9220176.asm1 (Gibbons-Lab/2021_microbiome_course_data), a genome-scale metabolic model of an organism or community that the file does not name: 31 reactions and 45 genes.
The model file names no subsystems; reactions are grouped by the subsystem or pathway that their identifiers have in BiGG, VMH, KEGG or MetaCyc, so a group may be only a fragment of its pathway.

1. 6-phospho-beta-glucosidase, EC 3.2.1.86
   H2O + Salicin 6-phosphate <-> 2-(Hydroxymethyl)phenol + D-Glucose 6-phosphate  (cytosol)
   Genes: k141_17_15
   MetaNetX MNXR95104

2. Glucose-6-phosphate phosphatase, EC 3.1.3.58, 3.1.3.9
   D-Glucose 6-phosphate + H2O -> D-Glucose + Phosphate  (cytosol)
   Genes: k141_11_31 or k141_11_32 or k141_141_12
   Rhea 16689, 16690; KEGG R00303; MetaNetX MNXR99912

3. Aldose 1-epimerase (glucose)
   D-Glucose (glc__bD_c) <-> D-Glucose (glc__D_c)  (cytosol)
   Genes: k141_25_13
   MetaNetX MNXR138465

4. GalMr_2
   Alpha D-glucose <-> D-Glucose  (cytosol)
   Genes: k141_259_29

5. Hexokinase (D-glucose:ATP), EC 2.7.1.1, 2.7.1.2
   ATP + D-Glucose -> ADP + D-Glucose 6-phosphate + H+  (cytosol)
   Genes: k141_141_12 or k141_142_10
   Rhea 17825, 17826; KEGG R00299; MetaNetX MNXR100612

6. Glucose-6-phosphate isomerase, EC 5.3.1.9
   D-Glucose 6-phosphate <-> D-Fructose 6-phosphate  (cytosol)
   Genes: k141_335_19
   MetaNetX MNXR102535

7. Fructose 6-phosphate aldolase, EC 4.1.2
   D-Fructose 6-phosphate <-> Dihydroxyacetone + Glyceraldehyde 3-phosphate  (cytosol)
   Genes: k141_124_120
   Rhea 28002, 28003; MetaNetX MNXR99075

8. Fructose-bisphosphate aldolase, EC 4.1.2.13
   D-Fructose 1,6-bisphosphate <-> Dihydroxyacetone phosphate + Glyceraldehyde 3-phosphate  (cytosol)
   Genes: k141_30_12
   Rhea 14729, 14730; KEGG R01068; MetaNetX MNXR99459

9. Triose-phosphate isomerase, EC 5.3.1.1
   Dihydroxyacetone phosphate <-> Glyceraldehyde 3-phosphate  (cytosol)
   Genes: k141_313_51 or k141_313_52
   Rhea 18585, 18586; KEGG R01015; MetaNetX MNXR104918

10. Glyceraldehyde-3-phosphate dehydrogenase, EC 1.2.1.12, 1.2.1.59
   Glyceraldehyde 3-phosphate + NAD+ + Phosphate <-> 3-Phospho-D-glyceroyl phosphate + H+ + NADH  (cytosol)
   Genes: k141_313_50
   Rhea 10300, 10301; KEGG R01061; MetaNetX MNXR100040

11. Glyceraldehyde-3-phosphate dehydrogenase (NAD(P)+) (phosphorylating), EC 1.2.1.13, 1.2.1.59
   3-Phospho-D-glyceroyl phosphate + H+ + NADPH -> Glyceraldehyde 3-phosphate + NADP+ + Phosphate  (cytosol)
   Genes: k141_313_50
   Rhea 10296, 10297; KEGG R01063; MetaNetX MNXR100041

12. Phosphoglycerate kinase, EC 2.7.2.3
   3-Phospho-D-glycerate + ATP <-> 3-Phospho-D-glyceroyl phosphate + ADP  (cytosol)
   Genes: k141_313_51
   Rhea 14801, 14802; KEGG R01512; MetaNetX MNXR102538

13. Glucose 6 phosphate isomerase, EC 5.3.1.9
   Beta D glucose 6 phosphate <-> D-Fructose 6-phosphate  (cytosol)
   Genes: k141_335_19
   KEGG R03321; MetaNetX MNXR99910

14. Phosphofructokinase, EC 2.7.1.11
   ATP + D-Fructose 6-phosphate -> ADP + D-Fructose 1,6-bisphosphate + H+  (cytosol)
   Genes: k141_124_115 or k141_250_11 or k141_259_30 or k141_32_33 or (k141_250_11 and k141_32_33) or (k141_259_30 and k141_32_33)
   Rhea 16109, 16110; MetaNetX MNXR102507

15. Fructose-bisphosphatase, EC 3.1.3.11
   D-Fructose 1,6-bisphosphate + H2O -> D-Fructose 6-phosphate + Phosphate  (cytosol)
   Genes: k141_302_40 or k141_31_6 or k141_87_4
   Rhea 11064, 11065; MetaNetX MNXR99465

16. Glucose-6-phosphateisomerase,glycosome
   Alpha-D-glucose 6 phosphate <-> D-Fructose 6-phosphate  (cytosol)
   Genes: k141_335_19

17. Alcohol dehydrogenase (ethanol, NADP), EC 1.1.1.1, 1.1.1.184, 1.1.1.2, 1.1.1.21, 1.1.1.71
   Ethanol + NADP+ <-> Acetaldehyde + H+ + NADPH  (cytosol)
   Genes: k141_14_6 or k141_175_36
   KEGG R00746; MetaNetX MNXR95726

18. Enolase, EC 4.2.1.11
   D-Glycerate 2-phosphate <-> H2O + Phosphoenolpyruvate  (cytosol)
   Genes: k141_117_3 or k141_197_2 or k141_358_33
   Rhea 10164, 10165; KEGG R00658; MetaNetX MNXR97932

19. Pyruvate kinase, EC 2.7.1.40
   ADP + H+ + Phosphoenolpyruvate -> ATP + Pyruvate  (cytosol)
   Genes: k141_313_5 or k141_353_7
   Rhea 18157, 18158; KEGG R00200; MetaNetX MNXR103371

20. L-lactate dehydrogenase, EC 1.1.1.27
   L-Lactate + NAD+ <-> H+ + NADH + Pyruvate  (cytosol)
   Genes: k141_197_49
   Rhea 23444, 23445; KEGG R00703; MetaNetX MNXR101040

21. Pyruvate dehydrogenase, EC 1.2.1.51, 1.2.4.1, 1.8.1.4, 2.3.1.12
   CoA + NAD+ + Pyruvate -> Acetyl-CoA + CO2 + NADH  (cytosol)
   Genes: k141_301_12 or k141_34_25
   Rhea 28042, 28043; KEGG R00209; MetaNetX MNXR102425

22. Pyruvate-ferredoxin oxidoreductase, EC 1.2.7.1, 1.2.7.11
   CoA + 2 Oxidized ferredoxin + Pyruvate -> Acetyl-CoA + CO2 + 2 Reduced ferredoxin + H+  (cytosol)
   Genes: k141_74_84
   KEGG R01196; MetaNetX MNXR103066

23. Phosphoenolpyruvate synthase, EC 2.7.9.2
   ATP + H2O + Pyruvate -> AMP + 2 H+ + Phosphoenolpyruvate + Phosphate  (cytosol)
   Genes: k141_259_26 or k141_259_31 or k141_42_76
   Rhea 11364, 11365; KEGG R00199; MetaNetX MNXR103140

24. Glucose-1-phosphatase, EC 3.1.3.10
   D-Glucose 1-phosphate + H2O -> D-Glucose + Phosphate  (cytosol)
   Genes: k141_11_32 or k141_87_4
   Rhea 19933, 19934; KEGG R00304; MetaNetX MNXR99844

25. Glucose-1-phosphate adenylyltransferase, EC 2.7.7.27
   ATP + D-Glucose 1-phosphate + H+ -> ADPglucose + Diphosphate  (cytosol)
   Genes: k141_124_107 or k141_124_108 or k141_262_32 or (k141_124_107 and k141_262_31)
   Rhea 12120, 12121; KEGG R00948; MetaNetX MNXR100243

26. Glucokinase/hexokinase (glc-A)
   ATP + Alpha D-glucose -> ADP + Alpha-D-glucose 6 phosphate + H+  (cytosol)
   Genes: k141_142_10

27. Phosphoglucomutase, EC 5.4.2.2, 5.4.2.5
   D-Glucose 1-phosphate <-> Alpha-D-glucose 6 phosphate  (cytosol)
   Genes: k141_83_28
   Rhea 23536, 23537; KEGG R00959; MetaNetX MNXR102528

28. Phosphoenolpyruvate carboxykinase (GTP), EC 4.1.1.32
   GTP + Oxaloacetate -> CO2 + GDP + Phosphoenolpyruvate  (cytosol)
   Genes: k141_313_88
   Rhea 10388, 10389; KEGG R00431; MetaNetX MNXR102487

29. Phosphoglycerate mutase, EC 5.4.2.1, 5.4.2.11, 5.4.2.12
   D-Glycerate 2-phosphate <-> 3-Phospho-D-glycerate  (cytosol)
   Genes: k141_175_21 or k141_313_59 or k141_74_92
   Rhea 15901, 15902; KEGG R01518; MetaNetX MNXR102547

30. 1,4-alpha-glucan branching enzyme (glycogen -> bglycogen), EC 2.4.1.18
   Glycogen C6H10O5 -> Branching glycogen  (cytosol)
   Genes: k141_87_11
   MetaNetX MNXR100155

31. Glycogen debranching enzyme (bglycogen -> glycogen), EC 2.4.1.18
   Branching glycogen -> Glycogen C6H10O5  (cytosol)
   Genes: k141_310_30
   MetaNetX MNXR100155

Subsystem: Glycolysis / Gluconeogenesis